Inositol phosphate metabolism in Eisenbergiella tayi (metagenomic species pangenome msp_0014)
Subsystem of Gut microbiome atlas model msp_0014, a genome-scale metabolic model of Eisenbergiella tayi (metagenomic species pangenome msp_0014). It holds 7 reactions.
The model file names no subsystems; reactions are grouped by the subsystem or pathway that their identifiers have in BiGG, VMH, KEGG or MetaCyc, so a group may be only a fragment of its pathway.

1. myo-Inositol 1-phosphate phosphahydrolase (rxn00881), EC 3.1.3.25
   H2O + Inositol 1-phosphate -> Phosphate + H+ + L-Inositol  (cytosol)

2. myo-Inositol 4-phosphate phosphahydrolase (rxn00882), EC 3.1.3.25
   H2O + Inositol 4-phosphate -> Phosphate + H+ + L-Inositol  (cytosol)

3. 2,4,6/3,5-Pentahydroxycyclohexanone hydro-lyase (rxn02007), EC 4.2.1.44
   2-Inosose -> H2O + DKDI  (cytosol)

4. rxn12147, EC 3.7.1.-, 3.7.1.22
   H2O + DKDI -> H+ + 5-Deoxy glucuronic acid  (cytosol)

5. rxn12146, EC 5.3.1.-
   5-Deoxy glucuronic acid <-> DKH  (cytosol)

6. ATP:5-dehydro-2-deoxy-D-gluconate 6-phosphotransferase (rxn03023), EC 2.7.1.92
   ATP + 5-Dehydro-2-deoxy-D-gluconate -> ADP + DKHP  (cytosol)

7. ATP:1-Phosphatidyl-1D-myo-inositol 4-phosphotransferase (rxn06365), EC 2.7.1.67
   ATP + 1-Phosphatidyl-myo-inositol -> ADP + Phosphatidylinositol 4-phosphate  (cytosol)